One subsystem of EMBL GEMs Microbacterium gubbeenense DSM 15944, a genome-scale metabolic model of Microbacterium gubbeenense DSM 15944: 10 reactions and 4 genes.
The model file names no subsystems; reactions are grouped by the subsystem or pathway that their identifiers have in BiGG, VMH, KEGG or MetaCyc, so a group may be only a fragment of its pathway.

reaction | equation | compartment | EC | gene rule | PMID
Aldehyde dehydrogenase  propanal  NAD | H2O + NAD+ + Propanal → 2 H+ + NADH + Propionate (n-C3:0) | cytosol | - | G510_RS0112050 [WP_029153828_1] | -
Aldehyde dehydrogenase  aminoacetaldehyde  NAD | H2O + NAD+ + Aminoacetaldehyde → Glycine + H+ + NADH | cytosol | - | G510_RS0112050 [WP_029153828_1] | -
Aldehyde dehydrogenase  hexanal  NAD | H2O + NAD+ + Hexanal → 2 H+ + Hexanoate (n-C6:0) + NADH | cytosol | 1.2.1.3, 1.2.1.36, 1.2.1.48 | G510_RS0112050 [WP_029153828_1] | -
Glucarate dehydratase | D-Glucarate → H2O + 5 Dehydro 4 deoxy D glucarate | cytosol | 4.2.1.40 | WP_029154143.1 | -
5 dehydro 4 deoxyglucarate aldolase | 5 Dehydro 4 deoxy D glucarate → Pyruvate + 2 Hydroxy 3 oxopropanoate | cytosol | 4.1.2.20 | - | -
2 hydroxy 3 oxopropionate reductase  NAD | (R)-Glycerate + NAD+ ⇌ H+ + NADH + 2 Hydroxy 3 oxopropanoate | cytosol | 1.1.1, 1.1.1.60 | - | -
Gluconokinase | ATP + D Gluconate → 6-Phospho-D-gluconate + ADP + H+ | cytosol | 2.7.1.12 | G510_RS0105115 [WP_029152758_1] | -
Alpha N arabinofuranosidase | 3 H2O + Alpha L Arabinan → 3 L-Arabinose | extracellular space | - | G510_RS0114290 [WP_029154161_1] | -
Methyl cis aconitase | 2-Methylcitrate ⇌ Methylisocitrate | cytosol | - | - | -
B phosphoglucomutase | Beta D glucose 6 phosphate ⇌ Beta D Glucose 1 phosphate | cytosol | 5.4.2.6 | - | -

Genes: G510_RS0112050, WP_029154143.1, G510_RS0105115, G510_RS0114290

Subsystem: Carbohydrates and related molecules